Drug metabolism in Staphylococcus aureus subsp aureus CIG1233
Subsystem of AGORA2 Staphylococcus aureus subsp aureus CIG1233, a genome-scale metabolic model of Staphylococcus aureus subsp aureus CIG1233, version 2.01. It holds 4 reactions and 3 genes.

reaction | equation | compartment | EC | gene rule | PMID
5-aminosalicylic acid acetylation | 5-Aminosalicylic Acid (Mesalamine) [extracellular space] + Acetyl-CoA [cytosol] -> N-Acetyl-5-Aminosalicylic Acid [extracellular space] + Coenzyme A [cytosol] | several | - | 931447.3.527_49.peg | -
Glycerone Phosphate Phosphohydrolase (Fostamatinib) | O2 [extracellular space] + R788 (Fostamatinib) [extracellular space] -> Carbon dioxide [extracellular space] + proton [cytosol] + hydrogenphosphate [cytosol] + R406 [extracellular space] | several | - | 931447.3.456.peg | -
Cytidine Deaminase (Gemcitabine) | Gemcitabine + Water + proton -> 2,2-Difluorodeoxyuridine + Ammonium | cytosol | - | 931447.3.2195.peg | -
5-aminosalicylic acid acetylation | Acetyl-CoA [cytosol] + Isoniazid [extracellular space] <-> N-Acetylisoniazid [extracellular space] + Coenzyme A [cytosol] | several | - | 931447.3.527_49.peg | -